Bile acid synthesis in Homo sapiens (part 1 of 2)
Subsystem of Results_IEM_Recon3DStar (opencobra/COBRA.papers), a genome-scale metabolic model of Homo sapiens. It holds 149 reactions and 53 genes.

1. Aldo-Keto Reductase Family 1, Member D1 (Delta 4-3-Ketosteroid-5-Beta-Reductase), EC 1.3.99.6
   H+ + NADPH + 7alpha-Hydroxycholest-4-en-3-one => NADP+ + 7alpha-Hydroxy-5beta-cholestan-3-one  (cytosol)
   Genes: AKR1D1
   Note: refs: uniprot, KEGG DW Russell bile acid synthesis review paper (see human recon journal citations) NJ

2. Aldo-Keto Reductase Family 1, Member C4 (Chlordecone Reductase, EC 1.1.1.50
   H+ + NADH + 7alpha-Hydroxy-5beta-cholestan-3-one => NAD+ + 3alpha,7alpha-Dihydroxy-5beta-cholestane  (cytosol)
   Genes: AKR1C4

3. 3Alpha, 7Alpha-Dihydroxy-5Beta-Cholestane:NADP+ Oxidoreductase (B-Specific), EC 2.3.1.16
   NADP+ + 3alpha,7alpha-Dihydroxy-5beta-cholestane <=> H+ + NADPH + 7alpha-Hydroxy-5beta-cholestan-3-one  (cytosol)
   Genes: AKR1C4
   Evidence: PMID 1121274, 1679347, 3194209, 6378901, 8241273

4. RE1826C, EC 1.1.1.1
   O2 + H+ + NADPH + 3alpha,7alpha-Dihydroxy-5beta-cholestane => H2O + NADP+ + 5beta-cholestane-3alpha,7alpha,27-triol  (cytosol)
   Evidence: PMID 10336614

5. RE1804C, EC 2.1.1.6
   NAD+ + 5beta-cholestane-3alpha,7alpha,27-triol <=> H+ + NADH + 3alpha,7alpha-Dihydroxy-5beta-cholestan-26-al  (cytosol)
   Evidence: PMID 11559542, 9380738

6. 3Alpha, 7Alpha-Dihydroxy-5Beta-Cholestan-26-Al:NAD+ Oxidoreductase Bile Acid Biosynthesis, EC 2.3.1.168
   H2O + NAD+ + 3alpha,7alpha-Dihydroxy-5beta-cholestan-26-al <=> 2 H+ + NADH + 3alpha,7alpha-Dihydroxy-5beta-cholestanate  (cytosol)
   Genes: ALDH3A2 or ALDH2 or ALDH1B1 or ALDH9A1 or ALDH7A1
   Evidence: PMID 1943690

7. RE1807C, EC 2.8.1.1
   H2O + NADP+ + 3alpha,7alpha-Dihydroxy-5beta-cholestan-26-al <=> 2 H+ + NADPH + 3alpha,7alpha-Dihydroxy-5beta-cholestanate  (cytosol)
   Evidence: PMID 1953758, 9070219

8. Activation of Bile Acid, 3A, 7A-Dihydroxycoprostanic Acid
   ATP + CoA + 3alpha,7alpha-Dihydroxy-5beta-cholestanate => AMP + Diphosphate + 3alpha,7alpha-Dihydroxy-5beta-cholestanoyl-CoA  (cytosol)
   Evidence: PMID 24816252
   Note: metabolome data: actyl-threonine in blood. Similar activity as EC 2.3.1.1 - amino-acid N-acetyltransferase, localization in mitochondrial. One proton added to product side for mass and charge balance.

9. Propionyl Coenzyme A C2-Trimethyltridecanoyltransferase, EC 1.5.3.11
   O2 + CoA + 3alpha,7alpha-Dihydroxy-5beta-cholestanoyl-CoA => H2O + Propanoyl-CoA + Chenodeoxycholoyl coenzyme a  (cytosol)
   Evidence: PMID 11067870, 11181760, 11454857

10. Glycine N-Choloyltransferase, EC 1.3.1.72
   Glycine + Chenodeoxycholoyl coenzyme a <=> CoA + Chenodeoxyglycocholate  (cytosol)
   Genes: BAAT
   Evidence: PMID 7946524

11. GCDCASULT
   3'-Phosphoadenylyl sulfate + Chenodeoxyglycocholate => H+ + Adenosine 3',5'-bisphosphate + Glycochenodeoxycholic acid 3-sulfate  (cytosol)
   Genes: SULT2A1
   Evidence: PMID 21538853, 17229912

12. Palmitoyl Coenzyme A Hydrolase, EC 5.3.3.1
   H2O + Chenodeoxycholoyl coenzyme a => H+ + CoA + Chenodeoxycholate  (cytosol)
   Genes: ACOT6 or ACOT1 or BAAT
   Evidence: PMID 10599696, 11067870, 11454857, 1401999

13. Chenodeoxycholate:Coa Ligase (AMP-Forming) Bile Acid Biosynthesis, EC 2.3.1.16
   ATP + CoA + Chenodeoxycholate => AMP + Diphosphate + Chenodeoxycholoyl coenzyme a  (cytosol)
   Genes: SLC27A5
   Evidence: PMID 1121274, 1679347, 3194209, 6378901, 8241273

14. Bile Acid-CoA:Amino Acid N-Acyltransferase, EC 1.5.3.11
   Taurine C2H7NO3S + Chenodeoxycholoyl coenzyme a <=> CoA + Taurochenodeoxycholate  (cytosol)
   Genes: BAAT
   Evidence: PMID 9660774

15. TCDCA6AH
   O2 + NADPH + Taurochenodeoxycholate => H2O + NADP+ + Taurohyocholic acid; N-(3alpha,6alpha,7alpha-Trihydroxy-5beta-cholan-24-oyl)taurine  (cytosol)
   Genes: CYP3A4
   Evidence: PMID 10998465
   Note: Lipids, retinyl palmitate, squalene and non-cholesterol sterols were measured at baseline and after 3, 4, 6, 9, 12 and 24 h postprandially in plasma, chylomicron, VLDL and VLDL bottom and, in six randomly chosen subjects, also in IDL, LDL and HDL. In the fasting samples, squalene was mainly transported in LDL and HDL, whereas in squalene-supplemented postprandium most of squalene was carried in the triglyceride-rich lipoproteins. Postprandial squalene and retinyl palmitate curves closely resembled each other. After the squalene-enriched dietary fat load, squalene was significantly increased co

16. TCDCASULT
   3'-Phosphoadenylyl sulfate + Taurochenodeoxycholate => H+ + Adenosine 3',5'-bisphosphate + Taurochenodeoxycholic acid 3-sulfate  (cytosol)
   Genes: SULT2A1
   Evidence: PMID 12852262
   Note: added folate transporter

17. Formation of 7-Ketolithocholate
   O2 + H+ + NADPH + Chenodeoxycholate => 2 H2O + NADP+ + 7-Ketolithocholate  (cytosol)
   Evidence: PMID 7966417
   Note: The transport of leukotriene C4 (LTC4) in membrane vesicles prepared from KCP-4 cells was facilitated by an ATP-dependent pump that appeared very similar to the GS-X pump. Transport mechanism similar to LTC4 is assumed.

18. Formation of Ursodeoxycholate
   H+ + NADPH + 7-Ketolithocholate => NADP+ + Ursodeoxycholate  (cytosol)
   Evidence: PMID 7966417
   Note: The transport of leukotriene C4 (LTC4) in membrane vesicles prepared from KCP-4 cells was facilitated by an ATP-dependent pump that appeared very similar to the GS-X pump. Transport mechanism similar to LTC4 is assumed.

19. Formation of Ursodeoxycholyl Coa
   ATP + CoA + Ursodeoxycholate => AMP + Diphosphate + Ursodeoxycholyl Coenzyme A  (cytosol)
   Evidence: PMID 7966417
   Note: The transport of leukotriene C4 (LTC4) in membrane vesicles prepared from KCP-4 cells was facilitated by an ATP-dependent pump that appeared very similar to the GS-X pump. Transport mechanism similar to LTC4 is assumed.

20. Formation of Tauroursodeoxycholate
   Taurine C2H7NO3S + Ursodeoxycholyl Coenzyme A => H+ + CoA + Tauroursodeoxycholate  (cytosol)
   Genes: BAAT

21. Transport of Bile Acid, Tauroursodeoxycholate, Active Transport
   H2O [cytosol] + ATP [cytosol] + Tauroursodeoxycholate [cytosol] => H+ [cytosol] + ADP [cytosol] + Phosphate [cytosol] + Tauroursodeoxycholate [d]
   Genes: ABCB11 or ABCC3 or ABCC11
   Evidence: PMID 11344576, 6631218
   Note: Although cholic acid, chenodeoxycholic acid, and deoxycholic acid are the predominent bile acids in human bile (1), small amounts of other bile acids including ursodeoxycholic acid are frequently detected (2). This bile acid is the 7-beta-epimer of chenodeoxycholic acid (Fig. 1) and under normal conditions represents less than 1% of the total biliary bile acids. This report describes the changes in biliary bile acid composition in seven individuals treated with chenodeoxycholic acid for 4 months. Increased amounts of a new bile acid were detected. This bile acid was identified as ursodeoxychol

22. TUDCASULT
   3'-Phosphoadenylyl sulfate + Tauroursodeoxycholate => H+ + Adenosine 3',5'-bisphosphate + Tauroursodeoxycholic acid 3-sulfate  (cytosol)
   Genes: SULT2A1
   Evidence: PMID 8205262
   Note: Exogenous free iodotyrosine inhibits iodide transport through the sequential intracellular events. Our findings suggest that iodotyrosine regulates iodide transport through the following sequential intracellular events: TSH-dependent iodotyrosine transport into the thyroid cell; deiodination of iodotyrosine and release in iodide; iodine organification by the peroxidase system; inhibition of cAMP generation by organified iodine; and inhibition of iodide transport. Thus, exogenous iodotyrosine can serve as an inhibitor of thyroid hormone formation only when TSH is present. Transport mechanism si

23. Formation of Glycoursodeoxycholate
   Glycine + Ursodeoxycholyl Coenzyme A => H+ + CoA + Glycoursodeoxycholate  (cytosol)
   Genes: BAAT
   Note: no evidence for such reaction, diffusion is assumed.

24. Transport of Bile Acid, Glycoursodeoxycholate, Active Transport
   H2O [cytosol] + ATP [cytosol] + Glycoursodeoxycholate [cytosol] => H+ [cytosol] + ADP [cytosol] + Phosphate [cytosol] + Glycoursodeoxycholate [d]
   Genes: ABCB11 or ABCC3 or ABCC11
   Evidence: PMID 11344576, 6631218
   Note: Although cholic acid, chenodeoxycholic acid, and deoxycholic acid are the predominent bile acids in human bile (1), small amounts of other bile acids including ursodeoxycholic acid are frequently detected (2). This bile acid is the 7-beta-epimer of chenodeoxycholic acid (Fig. 1) and under normal conditions represents less than 1% of the total biliary bile acids. This report describes the changes in biliary bile acid composition in seven individuals treated with chenodeoxycholic acid for 4 months. Increased amounts of a new bile acid were detected. This bile acid was identified as ursodeoxychol

25. GUDCASULT
   3'-Phosphoadenylyl sulfate + Glycoursodeoxycholate => H+ + Adenosine 3',5'-bisphosphate + Glycoursodeoxycholic acid 3-sulfate  (cytosol)
   Genes: SULT2A1
   Evidence: PMID 15290871
   Note: Our studies indicate that several sex-steroid hormones are substrates for P-gp-mediated transport and are also able to induce P-gp expression at both the protein and mRNA level in vitro. Stimulation of P-gp ATPase catalytic activity by steroid hormones was also observed, suggesting physical interactions and identifying a need for further investigations to understand the in vivo effects of endogenous and synthetic steroid hormones on the expression and function of P-gp.

26. UDCASULT
   3'-Phosphoadenylyl sulfate + Ursodeoxycholate => H+ + Adenosine 3',5'-bisphosphate + Ursodeoxycholic acid 3-sulfate  (cytosol)
   Genes: SULT2A1
   Evidence: PMID 24683506
   Note: No evidence found for such reaction, so diffusion assumed.

27. 3DHCDCAS, EC 3.6.3.44, 3.6.3.1
   O2 + H+ + NADPH + Chenodeoxycholate => 2 H2O + NADP+ + 3-Dehydrochenodeoxychollyc acid; 7oxo-3alpha-hydroxy-5beta-cholan-24-oic acid  (cytosol)
   Genes: CYP3A4
   Evidence: PMID 10856719
   Note: vescicular transport of phospholipids into the cell

28. CDCA24GSc, EC 3.6.3.44
   UDP-D-glucuronate + Chenodeoxycholate => UDP + Chenodeoxycholic acid-24glucuronide, CDCA-24G  (cytosol)
   Genes: UGT1A3 or UGT2A1 or UGT2A3
   Evidence: PMID 11581500, 10856719, 9885294
   Note: When situated in a membrane, sphingolipids first of all can diffuse as monomers in four directions. If we do not take into account the motions of the entire molecule that do not result in transport, like the rotation around their longitudinal axis and the wobble (279), sphingolipids can diffuse laterally in the two-dimensional plane of the membrane; they can diffuse out of the membrane into the aqueous phase, and they can flip across the membrane into the opposite lipid monolayer.18 Of these movements, only diffusion out of the membrane may result in transport between cellular organelles. The 

29. CDCA3GSc
   UDP-D-glucuronate + Chenodeoxycholate => UDP + Chenodeoxycholic acid-3glucuronide, CDCA-3G  (cytosol)
   Genes: UGT2B7 or UGT2A1 or UGT2A3
   Evidence: PMID 16573641
   Note: Last but not least, to increase the efflux of Glutaric acid (GA) and 3-hydroxyglutaric acids (3-OH-GA) from the CNS compartment trans-stimulation of specific transporters, such as OAT3 (Ohtsuki et al. 2002; Kikuchi et al. 2003), is an interesting novel target for future studies.

30. CDCA6AH
   O2 + H+ + NADPH + Chenodeoxycholate => H2O + NADP+ + Hyocholic acid; gamma-Muricholate  (cytosol)
   Genes: CYP3A4
   Evidence: PMID 20388489, 18628202, 11446442, 10428973
   Note: vescicular transport of phospholipids into the cell

31. HCA24GSc
   UDP-D-glucuronate + Hyocholic acid; gamma-Muricholate => UDP + Hyocholic acid-24glucuronide, HCA-24G  (cytosol)
   Genes: UGT2B7 or UGT2A1 or UGT2A3
   Evidence: PMID 10998465
   Note: Lipids, retinyl palmitate, squalene and non-cholesterol sterols were measured at baseline and after 3, 4, 6, 9, 12 and 24 h postprandially in plasma, chylomicron, VLDL and VLDL bottom and, in six randomly chosen subjects, also in IDL, LDL and HDL. In the fasting samples, squalene was mainly transported in LDL and HDL, whereas in squalene-supplemented postprandium most of squalene was carried in the triglyceride-rich lipoproteins. Postprandial squalene and retinyl palmitate curves closely resembled each other. After the squalene-enriched dietary fat load, squalene was significantly increased co

32. HCA6GSc
   UDP-D-glucuronate + Hyocholic acid; gamma-Muricholate => UDP + Hyocholic acid-6glucuronide, HCA-6G  (cytosol)
   Genes: UGT2B4 or UGT2B7
   Evidence: PMID 12807890
   Note: Two isoforms of the human ornithine carrier, ORC1 and ORC2, have been identified by overexpression of the proteins in bacteria and by study of the transport properties of the purified proteins reconstituted into liposomes. Both transport L-isomers of ornithine, lysine, arginine, and citrulline by exchange and by unidirectional mechanisms, and they are inactivated by the same inhibitors. ORC2 has a broader specificity than ORC1, and L- and D-histidine, L-homoarginine, and D-isomers of ornithine, lysine, and ornithine are all substrates. Both proteins are expressed in a wide range of human tissu

33. Palmitoyl Coenzyme A Hydrolase
   H2O + Propanoyl-CoA <=> H+ + CoA + Propionate (n-C3:0)  (cytosol)
   Genes: ACOT6 or ACOT1 or BAAT
   Evidence: PMID 9210654, 9660774

34. Alcohol Dehydrogenase Bile Acid Biosynthesis, EC 4.2.1.17
   NAD+ + 3alpha,7alpha,26-Trihydroxy-5beta-cholestane <=> H+ + NADH + 3alpha,7alpha-Dihydroxy-5beta-cholestan-26-al  (cytosol)
   Genes: (ADH1A and ADH1B and ADH1C) or ADH6 or ADH7 or ADH5 or ADH4
   Evidence: PMID 8012501, 8188243

35. Cholestanetriol 26-Monooxygenase, EC 2.6.1.2
   O2 + H+ + NADPH + 3alpha,7alpha-Dihydroxy-5beta-cholestane => H2O + NADP+ + 3alpha,7alpha,26-Trihydroxy-5beta-cholestane  (cytosol)
   Genes: CYP27A1
   Evidence: PMID 16288991, 24714172, 1939466, 15772097
   Note: Aromatic l-aminoacid decarboxylase (AADC) deficiency is a neurotransmitter defect leading to a combined deficiency of catecholamines and serotonin. Patients are usually detected in infancy due to developmental delay, hypotonia, and extrapyramidal movements. Diagnosis is based on an abnormal neurotransmitter metabolite profile in CSF and reduced AADC activity in plasma. An elevation of vanillactic acid (VLA) has been described as the only abnormality detected in organic acid analysis (OA) of urine. We report a patient who presented in the neonatal period with lethargy, hypotonia, metabolic acid

36. Cholesterol 25-Hydroxylase
   O2 + H+ + NADPH + Chsterol c => H2O + NADP+ + 25-Hydroxycholesterol  (endoplasmic reticulum)
   Genes: CH25H
   Evidence: PMID 12803919, 14685229, 15596449, 15907394

37. Oxysterol 7Alpha-Hydroxylase, EC 1.14.14.1
   O2 + H+ + NADPH + 25-Hydroxycholesterol => H2O + NADP+ + 7-alpha,25-Dihydroxycholesterol  (endoplasmic reticulum)
   Genes: CYP7B1
   Evidence: PMID 15579107
   Note: omega hydroxylation of arachidonic acid NJ

38. Cholest-5-Ene-3Beta, 7Alpha-Diol:NAD+ 3-Oxidoreductase Bile Acid Biosynthesis, EC 1.3.1.38
   NADP+ + 25-Hydroxycholesterol <=> H+ + NADPH + 7alpha-Hydroxycholest-4-en-3-one  (endoplasmic reticulum)
   Genes: HSD3B7
   Evidence: PMID 12654921

39. Sterol 12-Alpha-Hydroxylase, EC 1.14.14.1
   O2 + H+ + NADPH + 7alpha-Hydroxycholest-4-en-3-one => H2O + NADP+ + 7alpha,12alpha-Dihydroxycholest-4-en-3-one  (endoplasmic reticulum)
   Genes: CYP8B1
   Evidence: PMID 15579107
   Note: omega hydroxylation of ebastine NJ

40. Active Transport
   H2O [endoplasmic reticulum] + ATP [endoplasmic reticulum] + 7alpha,12alpha-Dihydroxycholest-4-en-3-one [endoplasmic reticulum] => 7alpha,12alpha-Dihydroxycholest-4-en-3-one [cytosol] + ADP [endoplasmic reticulum] + H+ [endoplasmic reticulum] + Phosphate [endoplasmic reticulum]
   Evidence: PMID 12543708, 17034878

41. Aldo-Keto Reductase Family 1, Member D1 (Delta 4-3-Ketosteroid-5-Beta-Reductase), EC 1.3.99.6
   H+ + NADPH + 7alpha,12alpha-Dihydroxycholest-4-en-3-one => NADP+ + 7alpha,12alpha-Dihydroxy-5beta-cholestan-3-one  (cytosol)
   Genes: AKR1D1
   Note: refs: uniprot, KEGG DW Russell bile acid synthesis review paper (see human recon journal citations) NJ

42. Aldo-Keto Reductase Family 1, Member C4 (Chlordecone Reductase, EC 1.1.1.50
   H+ + NADH + 7alpha,12alpha-Dihydroxy-5beta-cholestan-3-one => NAD+ + 3alpha,7alpha,12alpha-Trihydroxy-5beta-cholestane  (cytosol)
   Genes: AKR1C4
   Evidence: PMID 8486699

43. 5Beta-Cholestane-3Alpha, 7Alpha, 12Alpha-Triol, NADPH:Oxygen Oxidoreductase (26-Hydroxylating) Bile Acid Biosynthesis, EC 4.2.1.17
   O2 + H+ + NADPH + 3alpha,7alpha,12alpha-Trihydroxy-5beta-cholestane => H2O + NADP+ + 3alpha,7alpha,12alpha,26-Tetrahydroxy-5beta-cholestane  (cytosol)
   Genes: CYP27A1
   Evidence: PMID 8012501, 8188243

44. RE2625C, EC 3.4.15.1
   NAD+ + 3alpha,7alpha,12alpha,26-Tetrahydroxy-5beta-cholestane <=> H+ + NADH + 3alpha,7alpha,12alpha-trihydroxy-5beta-cholestan-27-al  (cytosol)
   Evidence: PMID 11244003

45. RE2626C, EC 1.6.5.5
   H2O + NADP+ + 3alpha,7alpha,12alpha-trihydroxy-5beta-cholestan-27-al <=> 2 H+ + NADPH + 3alpha,7alpha,12alpha-Trihydroxy-5beta-cholestanoate  (cytosol)
   Evidence: PMID 9164836

46. Aldehyde Dehydrogenase (NAD+)
   2 H+ + NADH + 3alpha,7alpha,12alpha-Trihydroxy-5beta-cholestanoate <=> H2O + NAD+ + 3alpha,7alpha,12alpha-trihydroxy-5beta-cholestan-27-al  (cytosol)
   Genes: ALDH9A1 or ALDH3A1
   Evidence: PMID 7556092
   Note: IT - fixed proton

47. RE3252C, EC 1.3.99.3
   5beta-cholestane-3alpha,7alpha,12alpha,27,27-pentaol <=> H2O + 3alpha,7alpha,12alpha-trihydroxy-5beta-cholestan-27-al  (cytosol)

48. Cholate Coenzyme A Ligase
   ATP + CoA + 3alpha,7alpha,12alpha-Trihydroxy-5beta-cholestanoate => AMP + Diphosphate + 3alpha,7alpha,12alpha-Trihydroxy-5beta-cholestanoyl-CoA  (cytosol)
   Genes: SLC27A5 or SLC27A2
   Evidence: PMID 270706, 8790725, 12052898, 16448836, 7246125, 8776026
   Note: Succinylacetone (III, cf. Fig. 1) is not known to occur as an intermediate in any metabolic pathway. Two structurally related compounds, maleylacetoacetate (IV) and fumarylacetoacetate (V), occur as intermediates in the normal degradation of tyrosine. If these compounds were reduced in vivo, succinylacetoacetate (VI) would be formed. The accumulation of metabolites of maleylacetoacetate or fumarylacetoacetate would imply a low activity for one or both enzymes involved in the metabolism of these compounds-i.e., maleylacetoacetate isomerase (4-maleylacetoacetate cistrans-isomerase, EC 5.2.1.2) a

49. RE3251C, EC 1.3.99.3
   O2 + H+ + NADPH + 3alpha,7alpha,12alpha,26-Tetrahydroxy-5beta-cholestane => H2O + NADP+ + 5beta-cholestane-3alpha,7alpha,12alpha,27,27-pentaol  (cytosol)

50. 3Alpha, 7Alpha, 12Alpha-Trihydroxy-5Beta-Cholestane:NADP+ Oxidoreductase (B-Specific), EC 1.1.1.35
   NADP+ + 3alpha,7alpha,12alpha-Trihydroxy-5beta-cholestane <=> H+ + NADPH + 7alpha,12alpha-Dihydroxy-5beta-cholestan-3-one  (cytosol)
   Genes: AKR1C4
   Evidence: PMID 10231530, 10329704, 1550553, 1651711, 7150615, 8188243, 8687463, 9553139

51. Sterol 12-Alpha-Hydroxylase (NADH), EC 1.14.14.1
   O2 + H+ + NADH + 7alpha-Hydroxycholest-4-en-3-one => H2O + NAD+ + 7alpha,12alpha-Dihydroxycholest-4-en-3-one  (endoplasmic reticulum)
   Genes: CYP8B1
   Evidence: PMID 10405341, 15579107
   Note: w-2 hydroxylation of arachidonic acid -> 19R-Hydroxyprostaglandins NJ

52. Steroid Delta-Isomerase, EC 5.3.3.8
   NAD+ + 7 alpha-Hydroxycholesterol <=> H+ + NADH + 7alpha-Hydroxycholest-4-en-3-one  (endoplasmic reticulum)
   Genes: HSD3B1 or HSD3B2
   Evidence: PMID 10407780

53. RE2814R
   NAD+ + 27-Hydroxycholesterol <=> H+ + NADH + 7alpha-Hydroxycholest-4-en-3-one  (endoplasmic reticulum)
   Evidence: PMID 10722759, 10880336, 11937514, 8449895

54. 5-Beta-Cholestane-3-Alpha, 7-Alpha, 12-Alpha-Triol 27-Hydroxylase, EC 1.14.14.1
   O2 + H+ + NADPH + 3alpha,7alpha,12alpha-Trihydroxy-5beta-cholestane => H2O + NADP+ + 3alpha,7alpha,12alpha,26-Tetrahydroxy-5beta-cholestane  (mitochondrion)
   Genes: CYP27A1
   Evidence: PMID 16322257
   Note: Kinetic parameters determined for wild type aromatase and allozymes with tritiated androstenedione as substrate

55. 5-Beta-Cholestane-3-Alpha, 7-Alpha, 12-Alpha-Triol 27-Hydroxylase, EC 1.14.14.1
   NADP+ + 3alpha,7alpha,12alpha,26-Tetrahydroxy-5beta-cholestane => H+ + NADPH + 3alpha,7alpha,12alpha-Trihydroxy-5beta-cholestan-26-al  (mitochondrion)
   Genes: CYP27A1
   Evidence: PMID 2208160
   Note: human aromatase cDNA transfected cell lines used and kinetic properties described with tritiated androstenedione as substrate

56. 5-Beta-Cholestane-3-Alpha, 7-Alpha, 12-Alpha-Triol 27-Hydroxylase, EC 1.14.14.1
   O2 + NADPH + 3alpha,7alpha,12alpha-Trihydroxy-5beta-cholestan-26-al => H2O + NADP+ + 3alpha,7alpha,12alpha-Trihydroxy-5beta-cholestanoate  (mitochondrion)
   Genes: CYP27A1
   Evidence: PMID 15579107, 8910454
   Note: _4 hydroxylation of 17 beta estradiol NJ

57. RE2626M, EC 3.2.1.31
   H2O + NADP+ + 3alpha,7alpha,12alpha-trihydroxy-5beta-cholestan-27-al <=> 2 H+ + NADPH + 3alpha,7alpha,12alpha-Trihydroxy-5beta-cholestanoate  (mitochondrion)
   Genes: CYP27A1
   Evidence: PMID 10191290

58. Aldehyde Dehydrogenase (NAD+), EC 3.1.3.66
   2 H+ + NADH + 3alpha,7alpha,12alpha-Trihydroxy-5beta-cholestanoate => H2O + NAD+ + 3alpha,7alpha,12alpha-trihydroxy-5beta-cholestan-27-al  (mitochondrion)
   Genes: ALDH2 or ALDH1B1 or ALDH7A1
   Evidence: PMID 7556092

59. RE2625M, EC 1.11.1.7
   NAD+ + 3alpha,7alpha,12alpha,26-Tetrahydroxy-5beta-cholestane <=> H+ + NADH + 3alpha,7alpha,12alpha-trihydroxy-5beta-cholestan-27-al  (mitochondrion)
   Genes: CYP27A1
   Evidence: PMID 9450756

60. 5-Beta-Cytochrome P450, Family 27, Subfamily A, Polypeptide 1, EC 1.14.99.10
   O2 + H+ + NADPH + 3alpha,7alpha-Dihydroxy-5beta-cholestane => H2O + NADP+ + 3alpha,7alpha,26-Trihydroxy-5beta-cholestane  (mitochondrion)
   Genes: CYP27A1
   Evidence: PMID 16541276, 18381579, 18381580
   Note: aka CYP21B NJ. human cyp21a2 kinetic activity characterised in transfected cos-1 cells with tritiated hydroxy-progesterone and progesterone as substrates

61. 5-Beta-Cytochrome P450, Family 27, Subfamily A, Polypeptide 1, EC 1.14.99.10
   O2 + H+ + NADPH + 3alpha,7alpha,26-Trihydroxy-5beta-cholestane => 2 H2O + NADP+ + 3alpha,7alpha-Dihydroxy-5beta-cholestan-26-al  (mitochondrion)
   Genes: CYP27A1
   Evidence: PMID 16541276, 18381579, 18381580
   Note: aka CYP21B NJ. human cyp21a2 kinetic activity characterised in transfected cos-1 cells with tritiated hydroxy-progesterone and progesterone as substrates

62. Cytochrome P450 27, EC 1.14.13.15
   O2 + NADPH + 3alpha,7alpha-Dihydroxy-5beta-cholestan-26-al => H2O + NADP+ + 3alpha,7alpha-Dihydroxy-5beta-cholestanate  (mitochondrion)
   Genes: CYP27A1
   Evidence: PMID 15240345
   Note: from uniprot NJ

63. RE1807M, EC 4.2.1.96
   H2O + NADP+ + 3alpha,7alpha-Dihydroxy-5beta-cholestan-26-al <=> 2 H+ + NADPH + 3alpha,7alpha-Dihydroxy-5beta-cholestanate  (mitochondrion)
   Genes: CYP27A1
   Evidence: PMID 10727395, 8921004

64. RE1804M, EC 1.14.13.67
   NAD+ + 3alpha,7alpha,26-Trihydroxy-5beta-cholestane <=> H+ + NADH + 3alpha,7alpha-Dihydroxy-5beta-cholestan-26-al  (mitochondrion)
   Genes: CYP27A1
   Evidence: PMID 1449532, 9380738

65. Cholestanetriol 26-Monooxygenase
   NADP+ + 3alpha,7alpha,26-Trihydroxy-5beta-cholestane => H+ + NADPH + 3alpha,7alpha-Dihydroxy-5beta-cholestan-26-al  (mitochondrion)
   Genes: CYP27A1
   Evidence: PMID 16288991, 24714172, 1939466, 15772097
   Note: Aromatic l-aminoacid decarboxylase (AADC) deficiency is a neurotransmitter defect leading to a combined deficiency of catecholamines and serotonin. Patients are usually detected in infancy due to developmental delay, hypotonia, and extrapyramidal movements. Diagnosis is based on an abnormal neurotransmitter metabolite profile in CSF and reduced AADC activity in plasma. An elevation of vanillactic acid (VLA) has been described as the only abnormality detected in organic acid analysis (OA) of urine. We report a patient who presented in the neonatal period with lethargy, hypotonia, metabolic acid

66. Cytochrome P450 27, EC 1.14.13.15
   O2 + H+ + NADPH + Chsterol c => H2O + NADP+ + 27-Hydroxycholesterol  (mitochondrion)
   Genes: CYP27A1
   Evidence: PMID 16232916
   Note: from uniprot Russell - bile acid biosynthesis review paper in human recon citation db NJ

67. RE2814M
   NAD+ + 27-Hydroxycholesterol <=> H+ + NADH + 7alpha-Hydroxycholest-4-en-3-one  (mitochondrion)
   Evidence: PMID 7930586

68. Steroid Delta-Isomerase, EC 5.3.3.8
   NAD+ + 20alpha-hydroxy cholesterol <=> H+ + NADH + 7alpha-Hydroxycholest-4-en-3-one  (mitochondrion)
   Genes: HSD3B1 or HSD3B2
   Evidence: PMID 10407780

69. 3Alpha-Hydroxysteroid 3-Dehydrogenase (Si-Specific), EC 4.2.1.96
   2 NADP+ + 3alpha,7alpha-Dihydroxy-5beta-cholestane <=> 2 H+ + 2 NADPH + 7alpha-Hydroxycholest-4-en-3-one  (mitochondrion)
   Evidence: PMID 10727395, 8921004

70. Cytochrome P450, Family 46, Subfamily A, Polypeptide 1, EC 1.14.14.1
   O2 + H+ + NADPH + Chsterol c => H2O + NADP+ + 24-Hydroxycholesterol  (endoplasmic reticulum)
   Genes: CYP46A1
   Evidence: PMID 15579107, 8110777
   Note: antipyrine N-demethylation assumed to take place on outer membrane stoichiometry inferred (methanol production vs methane production?) NJ

71. Oxysterol 7-Alpha-Hydroxylase, EC 1.14.13.15
   O2 + H+ + NADPH + 24-Hydroxycholesterol => H2O + NADP+ + 7-alpha,24(S)-Dihydroxycholesterol  (endoplasmic reticulum)
   Genes: CYP39A1
   Evidence: PMID 1741400
   Note: from uniprot NJ

72. Cytochrome P450, Family 7, Subfamily A, Polypeptide 1, EC 1.14.14.1
   O2 + H+ + NADPH + Chsterol c => H2O + NADP+ + 7 alpha-Hydroxycholesterol  (endoplasmic reticulum)
   Genes: CYP7A1
   Evidence: PMID 11996015, 15579107, 2574990
   Note: _12 hydroxylation of arachidonic acid NJ

73. Hydroxy-Delta-5-Steroid Dehydrogenase, 3 Beta- And Steroid Delta-Isomerase 7, EC 1.1.1.146
   NADP+ + 7 alpha-Hydroxycholesterol => H+ + NADPH + 7alpha-Hydroxycholest-4-en-3-one  (endoplasmic reticulum)
   Genes: HSD3B7
   Evidence: PMID 12832414
   Note: kinetic studies done with recombinant human cDNA transfected into baculovirus

74. Oxysterol 7Alpha-Hydroxylase, EC 1.14.14.1
   O2 + H+ + NADPH + 27-Hydroxycholesterol => H2O + NADP+ + 7-alpha,27-Dihydroxycholesterol  (endoplasmic reticulum)
   Genes: CYP7B1
   Evidence: PMID 15145985, 15579107, 8026587, 8486631
   Note: omega hydroxylation of leukotriene B4 - see CYP4F3 NJ

75. Very-Long-Chain-Fatty-Acid Coenzyme A Ligase
   CoA + ATP + 3alpha,7alpha-Dihydroxy-5beta-cholestanate => 3alpha,7alpha-Dihydroxy-5beta-cholestanoyl-CoA + AMP + Diphosphate  (peroxisome)
   Genes: SLC27A2 or SLC27A5
   Evidence: PMID 11004451

76. Alpha-Methylacyl Coenzyme A Racemase (Reductase), EC 5.1.99.4
   0.5 O2 + 3alpha,7alpha-Dihydroxy-5beta-cholestanoyl-CoA => 3alpha,7alpha-Dihydroxy-5beta-cholest-24-enoyl-CoA + H2O  (peroxisome)
   Genes: AMACR or AMACR
   Evidence: PMID 12071861, 1537826, 9823300
   Note: should be analogous to AMACRp as per KEGG - in this case: reductase not a racemase NJ

77. Acyl-Coenzyme A Oxidase 2, Branched Chain, EC 1.3.3.6
   0.5 O2 + FADH2 + 3alpha,7alpha-Dihydroxy-5beta-cholest-24-enoyl-CoA => FAD + 3alpha,7alpha,24-Trihydroxy-5beta-cholestanoyl-CoA  (peroxisome)
   Genes: ACOX2
   Evidence: PMID 11181649
   Note: noted in uniprot to have FAD as cofactor - further reaction specific lit evidence not found to support or contradict, see Baumgart et al PNAS (1996) 93: 13748-13753 analog as per KEGG added NJ

78. Hydroxysteroid (17-Beta) Dehydrogenase 4, EC 1.1.1.146
   2 H+ + O2 + 3alpha,7alpha,24-Trihydroxy-5beta-cholestanoyl-CoA + 2 NADPH => 3alpha,7alpha-Dihydroxy-5beta-cholest-24-enoyl-CoA + 3 H2O + 2 NADP+  (peroxisome)
   Genes: HSD17B4
   Evidence: PMID 11673786, 15466942, 7859916

79. Peroxisomal Thiolase 2, EC 3.1.6.4
   8 CoA + 7 3alpha,7alpha-Dihydroxy-5beta-cholest-24-enoyl-CoA + 2 H2O + 3 CO2 => 7 Chenodeoxyglycocholoyl-CoA + 8 Propanoyl-CoA  (peroxisome)
   Genes: SCP2
   Evidence: PMID 12815058